One subsystem of Path2Models BMID000000141571, a genome-scale metabolic model of Corynebacterium diphtheriae (strain HC02): 10 reactions and 22 genes.
The model assigns no subsystems; reactions are grouped by the KEGG pathway of their KEGG reaction, so a group may be only a fragment of its pathway. Arrows are two-way because the pipeline did not curate directions.

1. 1-(5-phospho-D-ribosyl)-ATP:diphosphate phospho-alpha-D-ribosyl-transferase, EC 2.4.2.17
   ATP + 5-phosphoribosyl diphosphate <=> diphosphate(3-) + 1-(5-phospho-D-ribosyl)-ATP  (intracellular)
   Genes: CDHC02_1164 or MetaCyc_GI5N_1195_MONOMER

2. Phosphoribosyl-ATP pyrophosphohydrolase, EC 3.6.1.31
   H(+) + diphosphate(3-) + 1-(5-phosphoribosyl)-5'-AMP <=> 1-(5-phospho-D-ribosyl)-ATP + H2O  (intracellular)
   Genes: CDHC02_1165 or MetaCyc_GI5N_1196_MONOMER

3. 5-Amino-2-oxopentanoate:2-oxoglutarate aminotransferase, EC 2.6.1.9
   3-(imidazol-4-yl)-2-oxopropyl phosphate(2-) + L-glutamate <=> L-histidinol phosphate(1-) + 2-oxoglutarate  (intracellular)
   Genes: CDHC02_0183 or CDHC02_1452 or CDHC02_1552 or MetaCyc_GI5N_1489_MONOMER

4. L-Histidinol-phosphate phosphohydrolase, EC 3.1.3.15
   L-histidinol(1+) + phosphate <=> L-histidinol phosphate(1-) + H2O  (intracellular)
   Genes: CDHC02_0682 or MetaCyc_GI5N_699_MONOMER

5. D-erythro-1-(Imidazol-4-yl)glycerol 3-phosphate hydro-lyase, EC 4.2.1.19
   3-(imidazol-4-yl)-2-oxopropyl phosphate(2-) + H2O <=> D-erythro-1-(imidazol-4-yl)glycerol 3-phosphate(2-)  (intracellular)
   Genes: CDHC02_1451 or MetaCyc_GI5N_1488_MONOMER

6. R04558, EC 2.4.2.-, 4.1.3.-
   H(+) + D-erythro-1-(imidazol-4-yl)glycerol 3-phosphate(2-) + 5-amino-1-(5-phospho-D-ribosyl)imidazole-4-carboxamide(2-) + L-glutamate <=> 5-[(5-phospho-1-deoxy-D-ribulos-1-ylimino)methylamino]-1-(5-phospho-D-ribosyl)imidazole-4-carboxamide + L-glutamine zwitterion  (intracellular)
   Genes: CDHC02_1445 or CDHC02_1448 or MetaCyc_GI5N_1482_MONOMER or MetaCyc_GI5N_1485_MONOMER

7. N-(5'-Phospho-D-ribosylformimino)-5-amino-1- (5''-phospho-D-ribosyl)-4-imidazolecarboxamide ketol-isomerase, EC 5.3.1.16
   1-(5-phospho-D-ribosyl)-5-[(5-phospho-D-ribosylamino)methylideneamino]imidazole-4-carboxamide(4-) <=> 5-[(5-phospho-1-deoxy-D-ribulos-1-ylimino)methylamino]-1-(5-phospho-D-ribosyl)imidazole-4-carboxamide  (intracellular)
   Genes: CDHC02_1447 or MetaCyc_GI5N_1484_MONOMER

8. 1-(5-phospho-D-ribosyl)-AMP 1,6-hydrolase, EC 3.5.4.19
   1-(5-phospho-D-ribosyl)-5-[(5-phospho-D-ribosylamino)methylideneamino]imidazole-4-carboxamide(4-) <=> 1-(5-phosphoribosyl)-5'-AMP + H2O  (intracellular)
   Genes: CDHC02_1444 or MetaCyc_GI5N_1481_MONOMER

9. L-histidinal:NAD+ oxidoreductase, EC 1.1.1.23
   H2O + L-histidinal + NAD(+) <=> 2 H(+) + NADH(2-) + L-histidine zwitterion  (intracellular)
   Genes: CDHC02_1453 or MetaCyc_GI5N_1490_MONOMER

10. L-Histidinol:NAD+ oxidoreductase, EC 1.1.1.23
   H(+) + NADH(2-) + L-histidinal <=> L-histidinol(1+) + NAD(+)  (intracellular)
   Genes: CDHC02_1453 or MetaCyc_GI5N_1490_MONOMER

Genes: CDHC02_1164, MetaCyc_GI5N_1195_MONOMER, CDHC02_1453, MetaCyc_GI5N_1490_MONOMER, CDHC02_0682, MetaCyc_GI5N_699_MONOMER, CDHC02_0183, CDHC02_1452, CDHC02_1552, MetaCyc_GI5N_1489_MONOMER, CDHC02_1451, MetaCyc_GI5N_1488_MONOMER, CDHC02_1447, MetaCyc_GI5N_1484_MONOMER, CDHC02_1444, MetaCyc_GI5N_1481_MONOMER, CDHC02_1165, MetaCyc_GI5N_1196_MONOMER, CDHC02_1445, CDHC02_1448, MetaCyc_GI5N_1482_MONOMER, MetaCyc_GI5N_1485_MONOMER

Subsystem: Histidine metabolism